Cardiolipin Biosynthesis CL(13:0/14:0/20:0/a-25:0) (SMP0225637)

Organism: Homo sapiens
Category: Metabolite Pathway / Metabolic

Summary
Cardiolipin (CL) is an important component of the inner mitochondrial membrane where it constitutes about 20% of the total lipid composition. It is essential for the optimal function of numerous enzymes that are involved in mitochondrial energy metabolism (Wikipedia). Cardiolipin biosynthesis occurs mainly in the mitochondria, but there also exists an alternative synthesis route for CDP-diacylglycerol that takes place in the endoplasmic reticulum. This second route may supplement this pathway. All membrane-localized enzymes are coloured dark green in the image. First, dihydroxyacetone phosphate (or glycerone phosphate) from glycolysis is used by the cytosolic enzyme glycerol-3-phosphate dehydrogenase [NAD(+)] to synthesize sn-glycerol 3-phosphate. Second, the mitochondrial outer membrane enzyme glycerol-3-phosphate acyltransferase esterifies an acyl-group to the sn-1 position of sn-glycerol 3-phosphate to form 1-acyl-sn-glycerol 3-phosphate (lysophosphatidic acid or LPA). Third, the enzyme 1-acyl-sn-glycerol-3-phosphate acyltransferase converts LPA into phosphatidic acid (PA or 1,2-diacyl-sn-glycerol 3-phosphate) by esterifying an acyl-group to the sn-2 position of the glycerol backbone. PA is then transferred to the inner mitochondrial membrane to continue cardiolipin synthesis. Fourth, magnesium-dependent phosphatidate cytidylyltransferase catalyzes the conversion of PA into CDP-diacylglycerol. Fifth, CDP-diacylglycerol--glycerol-3-phosphate 3-phosphatidyltransferase synthesizes phosphatidylglycerophosphate (PGP). Sixth, phosphatidylglycerophosphatase and protein-tyrosine phosphatase dephosphorylates PGP to form phosphatidylglycerol (PG). Last, cardiolipin synthase catalyzes the synthesis of cardiolipin by transferring a phosphatidyl group from a second CDP-diacylglycerol to PG. It requires a divalent metal cation cofactor.

Proteins
Glycerol-3-phosphate dehydrogenase [NAD(+)], cytoplasmic (GPD1, P21695); 1-Acyl-sn-glycerol-3-phosphate acyltransferase epsilon (AGPAT5, Q9NUQ2); Phosphatidate cytidylyltransferase 2 (CDS2, O95674); CDP-diacylglycerol--glycerol-3-phosphate 3-phosphatidyltransferase, mitochondrial (PGS1, Q32NB8); Phosphatidylglycerophosphatase and protein-tyrosine phosphatase 1 (PTPMT1, Q8WUK0)

Metabolites
Cytidine monophosphate; Cytidine triphosphate; Dihydroxyacetone phosphate; Glycerol 3-phosphate; NAD; NADH; PG(16:0/16:0); Tetradecanoyl-CoA ; Tridecanoyl-CoA

Reactions among these elements
1. Dihydroxyacetone phosphate + NADH => Glycerol 3-phosphate + NAD; catalysed by Glycerol-3-phosphate dehydrogenase [NAD(+)], cytoplasmic (GPD1)

References
PMID 16678169, PMID 21173190, PMID 22409430, PMID 18238778, PMID 16460752, PMID 24549054, PMID 7772607, PMID 14702039, PMID 17974005